Arginine and proline metabolism in Bradyrhizobium japonicum (strain USDA 110)
Subsystem of Path2Models BMID000000140454, a genome-scale metabolic model of Bradyrhizobium japonicum (strain USDA 110). It holds 58 reactions and 138 genes.
The model assigns no subsystems; reactions are grouped by the KEGG pathway of their KEGG reaction, so a group may be only a fragment of its pathway. Arrows are two-way because the pipeline did not curate directions.

1. L-Glutamate:ammonia ligase (ADP-forming), EC 6.3.1.2
   H(+) + L-glutamine zwitterion + ADP + phosphate <-> NH4(+) + ATP + L-glutamate  (intracellular)
   Genes: bll1069 or blr4169 or blr4835 or blr4949 or bll3935 or bll4798 or MetaCyc_GJEJ_2104_MONOMER or MetaCyc_GJEJ_4193_MONOMER or MetaCyc_GJEJ_4195_MONOMER or MetaCyc_GJEJ_4868_MONOMER or MetaCyc_GJEJ_4985_MONOMER or MetaCyc_GJEJ_1078_MONOMER
   KEGG R00253

2. L-glutamate:NAD+ oxidoreductase (deaminating), EC 1.4.1.2, 1.4.1.3, 1.4.1.4
   H2O + NAD(+) + L-glutamate <-> H(+) + NADH(2-) + NH4(+) + 2-oxoglutarate  (intracellular)
   Genes: blr7995 or bll7416 or blr3627 or blr7743 or blr7744
   KEGG R00243

3. N2-Acetyl-L-ornithine:2-oxoglutarate aminotransferase, EC 2.6.1.11
   2-oxoglutarate + N(2)-acetyl-L-ornithine zwitterion <-> 2-acetamido-5-oxopentanoate + L-glutamate  (intracellular)
   Genes: blr1098 or blr4582 or MetaCyc_GJEJ_1107_MONOMER or MetaCyc_GJEJ_4614_MONOMER
   KEGG R02283

4. N-acetyl-L-glutamate-5-semialdehyde:NADP+ 5-oxidoreductase (phosphrylating), EC 1.2.1.38
   H(+) + N-acetyl-L-gamma-glutamyl phosphate(3-) + NADPH <-> 2-acetamido-5-oxopentanoate + NADP(+) + phosphate  (intracellular)
   Genes: blr4385 or MetaCyc_GJEJ_4384_MONOMER
   KEGG R03443

5. (S)-1-pyrroline-5-carboxylate:NADP+ oxidoreductase, EC 1.5.1.12
   2 H2O + (S)-1-pyrroline-5-carboxylate + NADP(+) <-> H(+) + NADPH + L-glutamate  (intracellular)
   Genes: blr7261 or MetaCyc_GJEJ_7314_MONOMER
   KEGG R00708

6. L-Glutamine amidohydrolase, EC 1.4.1.13, 1.4.7.1, 3.5.1.2, 3.5.1.38, 4.3.3.6, 6.3.5.4, 6.3.5.5
   H2O + L-glutamine zwitterion <-> NH4(+) + L-glutamate  (intracellular)
   Genes: bll3935 or bll4798 or bll1069 or blr4169 or blr4835 or blr4949 or MetaCyc_GJEJ_99_MONOMER or MetaCyc_GJEJ_3960_MONOMER or MetaCyc_GJEJ_4831_MONOMER or MetaCyc_GJEJ_6057_MONOMER or MetaCyc_GJEJ_6793_MONOMER or MetaCyc_GJEJ_7799_MONOMER or MetaCyc_GJEJ_6345_MONOMER or MetaCyc_GJEJ_7425_MONOMER or MetaCyc_GJEJ_7431_MONOMER or MetaCyc_GJEJ_7800_MONOMER
   KEGG R00256

7. (S)-1-pyrroline-5-carboxylate:NAD+ oxidoreductase, EC 1.5.1.-, 1.5.1.12
   2 H2O + (S)-1-pyrroline-5-carboxylate + NAD(+) <-> H(+) + NADH(2-) + L-glutamate  (intracellular)
   Genes: blr7261
   KEGG R00707

8. acetyl-CoA:L-glutamate N-acetyltransferase, EC 2.1.4.1, 2.3.1.1
   H(+) + CoA + N-acetyl-L-glutamate(2-) <-> acetyl-CoA(4-) + L-glutamate  (intracellular)
   Genes: blr0206 or MetaCyc_GJEJ_6747_MONOMER or MetaCyc_GJEJ_207_MONOMER
   KEGG R00259

9. N2-Acetyl-L-ornithine:L-glutamate N-acetyltransferase, EC 2.3.1.35
   L-ornithinium(1+) + N-acetyl-L-glutamate(2-) <-> N(2)-acetyl-L-ornithine zwitterion + L-glutamate  (intracellular)
   Genes: blr0206 or blr4156 or blr5449 or MetaCyc_GJEJ_207_MONOMER
   KEGG R02282

10. N2-Acetyl-L-ornithine amidohydrolase, EC 3.5.1.14, 3.5.1.16
   H2O + N(2)-acetyl-L-ornithine zwitterion <-> L-ornithinium(1+) + acetate  (intracellular)
   Genes: blr4156 or blr5449 or blr0206 or MetaCyc_GJEJ_4182_MONOMER or MetaCyc_GJEJ_5490_MONOMER
   KEGG R00669

11. L-Arginine amidinohydrolase, EC 3.5.3.1
   H2O + L-argininium(1+) <-> L-ornithinium(1+) + urea  (intracellular)
   Genes: bll6122 or MetaCyc_GJEJ_6169_MONOMER
   KEGG R00551

12. L-Ornithine:2-oxo-acid aminotransferase, EC 2.6.1.13
   L-ornithinium(1+) + 2-oxoglutarate <-> L-glutamic 5-semialdehyde zwitterion + L-glutamate  (intracellular)
   Genes: bll2855 or blr3010 or MetaCyc_GJEJ_2879_MONOMER or MetaCyc_GJEJ_3034_MONOMER
   KEGG R00667

13. L-Glutamate 5-semialdehyde:NAD+ oxidoreductase, EC 1.5.1.12
   H2O + L-glutamic 5-semialdehyde zwitterion + NAD(+) <-> 2 H(+) + NADH(2-) + L-glutamate  (intracellular)
   Genes: blr7261
   KEGG R00245

14. L-erythro-4-hydroxyglutamate:2-oxoglutarate aminotransferase, EC 2.6.1.1, 2.6.1.23
   2-oxoglutarate + 4-hydroxy-L-glutamate(1-) <-> L-glutamate + D-4-hydroxy-2-oxoglutarate  (intracellular)
   Genes: bll7416 or blr3627 or bll7596
   KEGG R05052

15. D-Aspartate:2-oxoglutarate aminotransferase, EC 2.6.1.21
   4-hydroxy-L-glutamate(1-) + oxaloacetate <-> D-4-hydroxy-2-oxoglutarate + D-aspartate(1-)  (intracellular)
   Genes: bll7596 or bll7416 or blr3627
   KEGG R05053

16. D-4-Hydroxy-2-oxoglutarate glyoxylate-lyase, EC 4.1.1.3, 4.1.2.14, 4.1.3.16
   pyruvate + glyoxylate <-> D-4-hydroxy-2-oxoglutarate  (intracellular)
   Genes: blr3923
   KEGG R00471

17. ATP:L-glutamate 5-phosphotransferase, EC 2.7.2.11
   ATP + L-glutamate <-> L-gamma-glutamyl phosphate(2-) + ADP  (intracellular)
   Genes: blr0428 or MetaCyc_GJEJ_431_MONOMER
   KEGG R00239

18. L-glutamate-5-semialdehyde:NADP+ 5-oxidoreductase (phosphorylating), EC 1.2.1.41
   H(+) + L-gamma-glutamyl phosphate(2-) + NADPH <-> L-glutamic 5-semialdehyde zwitterion + NADP(+) + phosphate  (intracellular)
   Genes: blr0429 or MetaCyc_GJEJ_432_MONOMER
   KEGG R03313

19. R03314
   H(+) + H2O + (S)-1-pyrroline-5-carboxylate <-> L-glutamic 5-semialdehyde zwitterion  (intracellular)
   KEGG R03314

20. L-Proline:NADP+ 5-oxidoreductase, EC 1.5.1.2
   2 H(+) + (S)-1-pyrroline-5-carboxylate + NADPH <-> L-proline + NADP(+)  (intracellular)
   Genes: blr7454 or blr7261 or MetaCyc_GJEJ_7509_MONOMER
   KEGG R01251

21. trans-4-Hydroxy-L-proline:NADP+ 5-oxidoreductase, EC 1.5.1.12, 1.5.1.2
   H(+) + H(+) + NADPH + 1-pyrroline-3-hydroxy-5-carboxylate <-> NADP(+) + trans-4-hydroxy-L-proline zwitterion  (intracellular)
   Genes: blr7454
   KEGG R03293

22. trans-4-Hydroxy-L-proline:NAD+ 5-oxidoreductase, EC 1.5.1.12, 1.5.1.2
   H(+) + H(+) + NADH(2-) + 1-pyrroline-3-hydroxy-5-carboxylate <-> NAD(+) + trans-4-hydroxy-L-proline zwitterion  (intracellular)
   Genes: blr7454
   KEGG R03291

23. trans-4-Hydroxy-L-proline:(acceptor) oxidoreductase, EC 1.5.-.-, 1.5.1.12, 1.5.99.8
   H(+) + FADH2 + 1-pyrroline-3-hydroxy-5-carboxylate <-> trans-4-hydroxy-L-proline zwitterion + FAD  (intracellular)
   Genes: blr7454
   KEGG R03295

24. L-Proline:NAD+ 5-oxidoreductase, EC 1.5.1.2, 1.5.99.8
   H(+) + H(+) + NADH(2-) + (S)-1-pyrroline-5-carboxylate <-> L-proline + NAD(+)  (intracellular)
   Genes: blr7454 or blr7261
   KEGG R01248

25. L-1-Pyrroline-3-hydroxy-5-carboxylate:NAD+ oxidoreductase, EC 1.5.1.-, 1.5.1.12
   2 H2O + NAD(+) + 1-pyrroline-3-hydroxy-5-carboxylate <-> H(+) + NADH(2-) + 4-hydroxy-L-glutamate(1-)  (intracellular)
   Genes: blr7261 or MetaCyc_GJEJ_7314_MONOMER
   KEGG R04444

26. L-1-Pyrroline-3-hydroxy-5-carboxylate:NADP+ oxidoreductase, EC 1.5.1.12
   2 H2O + NADP(+) + 1-pyrroline-3-hydroxy-5-carboxylate <-> H(+) + 4-hydroxy-L-glutamate(1-) + NADPH  (intracellular)
   Genes: blr7261
   KEGG R04445

27. L-erythro-4-Hydroxyglutamate:NAD+ oxidoreductase, EC 1.5.1.12, 1.5.99.8
   H2O + L-4-hydroxyglutamate semialdehyde + NAD(+) <-> 2 H(+) + NADH(2-) + 4-hydroxy-L-glutamate(1-)  (intracellular)
   Genes: blr7261
   KEGG R05051

28. 4-aminobutanal:NAD+ 1-oxidoreductase, EC 1.2.1.-, 1.2.1.19, 1.2.1.3
   H2O + 4-ammoniobutanal + NAD(+) <-> 2 H(+) + NADH(2-) + 4-aminobutanoate  (intracellular)
   Genes: bll4784 or bll6322 or bll7607 or blr2816 or blr3776 or blr5873
   KEGG R02549

29. 4-Aminobutyraldehyde:NAD+ oxidoreductase, EC 1.2.1.3
   H2O + 4-ammoniobutanal + NADP(+) <-> 2 H(+) + 4-aminobutanoate + NADPH  (intracellular)
   Genes: bll4784 or bll6322 or bll7607 or blr2816 or blr3776 or blr5873
   KEGG R01986

30. N4-Acetylaminobutanal:NAD+ oxidoreductase, EC 1.2.1.3
   2 H(+) + NADH(2-) + 4-acetamidobutanoate <-> 4-acetamidobutanal + H2O + NAD(+)  (intracellular)
   Genes: bll4784 or bll6322 or bll7607 or blr2816 or blr3776 or blr5873 or MetaCyc_GJEJ_848_MONOMER or MetaCyc_GJEJ_849_MONOMER or MetaCyc_GJEJ_1548_MONOMER or MetaCyc_GJEJ_2241_MONOMER or MetaCyc_GJEJ_2760_MONOMER or MetaCyc_GJEJ_2840_MONOMER or MetaCyc_GJEJ_3844_MONOMER or MetaCyc_GJEJ_3900_MONOMER or MetaCyc_GJEJ_4817_MONOMER or MetaCyc_GJEJ_6266_MONOMER or MetaCyc_GJEJ_6369_MONOMER or MetaCyc_GJEJ_7662_MONOMER
   KEGG R05050

31. N-Acetylputrescine:oxygen oxidoreductase(deaminating)(flavin-containing), EC 1.4.3.4
   H(+) + NH4(+) + 4-acetamidobutanal + hydrogen peroxide <-> H(+) + N-acetylputrescinium + H2O + dioxygen  (intracellular)
   Genes: blr0541
   KEGG R04025

32. N-Acetylputrescine acetylhydrolase, EC 3.5.1.62
   putrescine + acetate <-> N-acetylputrescinium + H2O  (intracellular)
   Genes: MetaCyc_GJEJ_2255_MONOMER
   KEGG R01156

33. L-Arginine,NADPH:oxygen oxidoreductase (nitric-oxide-forming), EC 1.14.13.165, 1.14.13.39
   4 H2O + 2 L-citrulline zwitterion + 2 nitric oxide + 3 NADP(+) <-> H(+) + 4 dioxygen + 3 NADPH + 2 L-argininium(1+)  (intracellular)
   Genes: bll7310
   KEGG R00557

34. 2-(Nomega-L-arginino)succinate arginine-lyase (fumarate-forming), EC 4.3.2.1
   L-argininium(1+) + fumarate(2-) <-> (N(omega)-L-arginino)succinate(1-)  (intracellular)
   Genes: blr1381 or MetaCyc_GJEJ_1394_MONOMER
   KEGG R01086

35. L-Citrulline:L-aspartate ligase (AMP-forming), EC 6.3.4.5
   H(+) + diphosphate(3-) + AMP + (N(omega)-L-arginino)succinate(1-) <-> L-citrulline zwitterion + ATP + L-aspartate(1-)  (intracellular)
   Genes: bll0522 or MetaCyc_GJEJ_525_MONOMER
   KEGG R01954

36. L-Arginine iminohydrolase, EC 3.5.3.15, 3.5.3.6
   H2O + L-argininium(1+) <-> NH4(+) + L-citrulline zwitterion  (intracellular)
   Genes: bll7310 or MetaCyc_GJEJ_7363_MONOMER
   KEGG R00552

37. N-acetyl-L-citrulline amidohydrolase, EC 3.5.1.16, 3.5.1.-
   H2O + N-acetyl-L-citrullinate <-> L-citrulline zwitterion + acetate  (intracellular)
   Genes: blr4156 or blr5449 or MetaCyc_GJEJ_4182_MONOMER or MetaCyc_GJEJ_5490_MONOMER
   KEGG R09107

38. Carbamoyl-phosphate:L-ornithine carbamoyltransferase, EC 2.1.3.3
   H(+) + L-citrulline zwitterion + phosphate <-> L-ornithinium(1+) + carbamoyl phosphate(2-)  (intracellular)
   Genes: MetaCyc_GJEJ_1108_MONOMER
   KEGG R01398

39. L-ornithine carboxy-lyase (putrescine-forming), EC 4.1.1.17
   H(+) + L-ornithinium(1+) <-> putrescine + CO(2)  (intracellular)
   Genes: bll3177 or blr7759 or MetaCyc_GJEJ_3201_MONOMER or MetaCyc_GJEJ_7815_MONOMER
   KEGG R00670

40. Urea amidohydrolase, EC 3.5.1.5
   2 H(+) + urea + H2O <-> CO(2) + 2 NH4(+)  (intracellular)
   Genes: blr1454 or blr1455 or blr1457 or MetaCyc_GJEJ_1472_MONOMER or MetaCyc_GJEJ_1473_MONOMER or MetaCyc_GJEJ_1475_MONOMER
   KEGG R00131

41. L-arginine carboxy-lyase (agmatine-forming), EC 4.1.1.19
   H(+) + L-argininium(1+) <-> CO(2) + agmatinium(2+)  (intracellular)
   Genes: bll3177 or blr3474 or MetaCyc_GJEJ_3201_MONOMER
   KEGG R00566

42. urea-1-carboxylate amidohydrolase, EC 3.5.1.54
   3 H(+) + urea-1-carboxylate + H2O <-> 2 CO(2) + 2 NH4(+)  (intracellular)
   Genes: bll1044 or MetaCyc_GJEJ_1053_MONOMER
   KEGG R00005

43. ATP:carbamate phosphotransferase, EC 2.7.2.2
   2 H(+) + carbamoyl phosphate(2-) + ADP <-> CO(2) + NH4(+) + ATP  (intracellular)
   KEGG R00150

44. N-Carbamoylsarcosine amidohydrolase, EC 3.5.1.59
   2 H(+) + N-carbamoylsarcosinate + H2O <-> CO(2) + NH4(+) + sarcosine  (intracellular)
   KEGG R01563

45. L-Arginine:oxygen 2-oxidoreductase (decarboxylating), EC 1.13.12.1
   dioxygen + L-argininium(1+) <-> CO(2) + H2O + 4-guanidiniumylbutanamide(1+)  (intracellular)
   Genes: MetaCyc_GJEJ_3201_MONOMER
   KEGG R00559

46. 4-Guanidinobutanamide amidohydrolase, EC 3.5.1.4
   H2O + 4-guanidiniumylbutanamide(1+) <-> 4-guanidinobutanoic acid zwitterion + NH4(+)  (intracellular)
   Genes: bll0198 or bll0246 or bll2914 or bll3874 or bll5806 or bll6733 or blr0973 or blr7896 or MetaCyc_GJEJ_981_MONOMER or MetaCyc_GJEJ_2938_MONOMER or MetaCyc_GJEJ_3370_MONOMER or MetaCyc_GJEJ_4329_MONOMER or MetaCyc_GJEJ_5017_MONOMER or MetaCyc_GJEJ_6661_MONOMER or MetaCyc_GJEJ_7335_MONOMER or MetaCyc_GJEJ_199_MONOMER or MetaCyc_GJEJ_247_MONOMER or MetaCyc_GJEJ_982_MONOMER or MetaCyc_GJEJ_1050_MONOMER or MetaCyc_GJEJ_1053_MONOMER or MetaCyc_GJEJ_2984_MONOMER or MetaCyc_GJEJ_3898_MONOMER or MetaCyc_GJEJ_5648_MONOMER or MetaCyc_GJEJ_5853_MONOMER or MetaCyc_GJEJ_6784_MONOMER or MetaCyc_GJEJ_7953_MONOMER
   KEGG R03180

47. Creatinine iminohydrolase, EC 3.5.4.1, 3.5.4.21
   H(+) + creatinine + H2O <-> NH4(+) + N-methylhydantoin  (intracellular)
   Genes: bll3847 or bll4780 or bll7276
   KEGG R02922

48. N-Methylimidazolidine-2,4-dione amidohydrolase (ATP-hydrolysing), EC 3.5.2.14
   2 H(+) + N-carbamoylsarcosinate + ADP + phosphate <-> N-methylhydantoin + 2 H2O + ATP  (intracellular)
   Genes: bll7179 or bll7180 or blr3326 or blr3327 or blr3621 or blr3622 or MetaCyc_GJEJ_3646_MONOMER or MetaCyc_GJEJ_7232_MONOMER or MetaCyc_GJEJ_3351_MONOMER
   KEGG R03187

49. L-Glutamate:NADP+ oxidoreductase (deaminating), EC 1.4.1.13, 1.4.1.2, 1.4.1.3, 1.4.1.4
   H2O + NADP(+) + L-glutamate <-> H(+) + NH4(+) + 2-oxoglutarate + NADPH  (intracellular)
   Genes: bll7416 or blr3627 or blr7743 or blr7744 or blr7995 or MetaCyc_GJEJ_99_MONOMER or MetaCyc_GJEJ_6793_MONOMER or MetaCyc_GJEJ_7799_MONOMER or MetaCyc_GJEJ_7800_MONOMER
   KEGG R00248

50. N2-succinyl-L-ornithine:2-oxoglutarate 5-aminotransferase, EC 2.6.1.81
   N(2)-succinyl-L-ornithinate(1-) + 2-oxoglutarate <-> N-succinyl-L-glutamic 5-semialdehyde(2-) + L-glutamate  (intracellular)
   Genes: MetaCyc_GJEJ_1107_MONOMER
   KEGG R04217

51. N-succinyl-L-glutamate amidohydrolase, EC 3.5.1.96
   succinate(2-) + L-glutamate <-> N-(3-carboxylatopropanoyl)-L-glutamate(3-) + H2O  (intracellular)
   KEGG R00411

52. N-succinyl-L-glutamate 5-semialdehyde:NAD+ oxidoreductase, EC 1.2.1.71
   2 H(+) + NADH(2-) + N-(3-carboxylatopropanoyl)-L-glutamate(3-) <-> N-succinyl-L-glutamic 5-semialdehyde(2-) + H2O + NAD(+)  (intracellular)
   Genes: MetaCyc_GJEJ_848_MONOMER or MetaCyc_GJEJ_849_MONOMER or MetaCyc_GJEJ_1548_MONOMER or MetaCyc_GJEJ_2241_MONOMER or MetaCyc_GJEJ_2760_MONOMER or MetaCyc_GJEJ_2840_MONOMER or MetaCyc_GJEJ_3844_MONOMER or MetaCyc_GJEJ_3900_MONOMER or MetaCyc_GJEJ_4817_MONOMER or MetaCyc_GJEJ_6266_MONOMER or MetaCyc_GJEJ_6369_MONOMER or MetaCyc_GJEJ_7662_MONOMER
   KEGG R05049

53. L-ornithine ammonia-lyase (cyclizing; L-proline-forming), EC 4.3.1.12
   L-ornithinium(1+) <-> L-proline + NH4(+)  (intracellular)
   KEGG R00671

54. N2-succinyl-L-arginine iminohydrolase (decarboxylating), EC 2.6.1.69, 3.5.3.23
   2 H(+) + N(2)-(3-carboxylatopropionyl)-L-arginine(1-) + 2 H2O <-> N(2)-succinyl-L-ornithinate(1-) + CO(2) + 2 NH4(+)  (intracellular)
   KEGG R04189

55. L-proline:(acceptor) oxidoreductase, EC 1.5.99.8
   H(+) + AH2 + (S)-1-pyrroline-5-carboxylate <-> L-proline + an oxidized electron acceptor  (intracellular)
   Genes: blr7261 or blr7454
   KEGG R01253

56. R00135, EC 3.4.11.5
   H2O + a peptide <-> L-proline + a peptide  (intracellular)
   Genes: bll4403 or blr6740
   KEGG R00135

57. ATP:N-acetyl-L-glutamate 5-phosphotransferase, EC 2.7.2.8
   ATP + N-acetyl-L-glutamate(2-) <-> N-acetyl-L-gamma-glutamyl phosphate(3-) + ADP  (intracellular)
   Genes: blr8101 or MetaCyc_GJEJ_8159_MONOMER
   KEGG R02649

58. Creatinine amidohydrolase, EC 3.5.2.10
   creatinine + H2O <-> creatine zwitterion  (intracellular)
   Genes: blr0092
   KEGG R01884